maripaludis_filled_KBase_model (PriceLab/probannopy): Amino sugar and nucleotide sugar metabolism
Organism: an organism or community that the file does not name
9 reactions and 4 genes.
The model file names no subsystems; reactions are grouped by the subsystem or pathway that their identifiers have in BiGG, VMH, KEGG or MetaCyc, so a group may be only a fragment of its pathway.

1. CDP-3,6-dideoxy-D-glucose 2-epimerase (rxn02975_c0), EC 5.1.3.10
   CDPparatose <-> CDPtyvelose  (cytosol_0)
   Genes: kb|g.575.peg.1702

2. Acetyl-CoA:D-glucosamine-1-phosphate N-acetyltransferase (rxn03638_c0), EC 2.3.1.157
   Acetyl-CoA + D-Glucosamine1-phosphate -> CoA + H+ + N-Acetyl-D-glucosamine1-phosphate  (cytosol_0)
   Genes: (kb|g.575.peg.502) and (kb|g.575.peg.502)

3. UTP:N-acetyl-alpha-D-glucosamine-1-phosphate uridylyltransferase (rxn00293_c0), EC 2.7.7.23
   UTP + N-Acetyl-D-glucosamine1-phosphate <-> PPi + UDP-N-acetylglucosamine  (cytosol_0)
   Genes: (kb|g.575.peg.502) and (kb|g.575.peg.502)

4. UDP-N-acetyl-D-glucosamine 2-epimerase (rxn00292_c0), EC 3.2.1.183, 5.1.3.14
   H2O + UDP-N-acetylglucosamine -> UDP + N-Acetyl-D-mannosamine  (cytosol_0)
   Genes: kb|g.575.peg.1702

5. UDP-N-acetyl-D-glucosamine 4-epimerase (rxn00295_c0), EC 5.1.3.2, 5.1.3.7
   UDP-N-acetylglucosamine <-> UDP-N-acetyl-D-galactosamine  (cytosol_0)
   Genes: kb|g.575.peg.802

6. UDP-N-acetyl-D-glucosamine 2-epimerase (rxn00297_c0), EC 5.1.3.14
   UDP-N-acetylglucosamine <-> UDP-N-acetyl-D-mannosamine  (cytosol_0)
   Genes: kb|g.575.peg.1702

7. Phosphoenolpyruvate UDP N acetyl D glucosamine 1 carboxyvinyl transferase (rxn00461_c0), EC 2.5.1.7
   Phosphoenolpyruvate + UDP-N-acetylglucosamine -> Phosphate + UDP-N-acetylglucosamine enolpyruvate  (cytosol_0)
   Genes: unknown gene

8. UDP-N-acetylmuramate:NADP+ oxidoreductase (rxn02285_c0), EC 1.1.1.158, 1.3.1.98
   H+ + NADPH + UDP-N-acetylglucosamine enolpyruvate -> UDP-MurNAc + NADP  (cytosol_0)
   Genes: unknown gene

9. D-Glucosamine 1-phosphate 1,6-phosphomutase (rxn01485_c0), EC 5.4.2.10
   D-Glucosamine1-phosphate <-> D-Glucosamine phosphate  (cytosol_0)
   Genes: kb|g.575.peg.646

Genes: kb|g.575.peg.1702, kb|g.575.peg.802, kb|g.575.peg.502, kb|g.575.peg.646